# Cardiolipin Biosynthesis CL(19:iso/17:0cycw7/19:iso/17:0cycw7) (SMP0676621)

Organism: Acidaminococcus intestini RyC-MR95
Category: Metabolite Pathway / Metabolic
Propagated by homology from SMP0631095

## Summary
Phospholipids are membrane components in E. coli. The major phospholipids of E. coli are phosphatidylethanolamine, phosphatidylglycerol, and cardiolipin. All phospholipids contain sn-glycerol-3-phosphate esterified with fatty acids at the sn-1 and sn-2 positions. The reaction starts from a glycerone phosphate (dihydroxyacetone phosphate) produced in glycolysis. The glycerone phosphate is transformed into an sn-glycerol 3-phosphate (glycerol 3 phosphate) by NADPH-driven glycerol-3-phosphate dehydrogenase. sn-Glycerol 3-phosphate is transformed to a 1-acyl-sn-glycerol 3-phosphate (lysophosphatidic acid). This can be achieved by an sn-glycerol-3-phosphate acyltransferase that interacts either with a long-chain acyl-CoA or with an acyl-[acp]. The 1-acyl-sn-glycerol 3-phosphate is transformed into a 1,2-diacyl-sn-glycerol 3-phosphate (phosphatidic acid) through a 1-acylglycerol-3-phosphate O-acyltransferase. This compound is then converted into a CPD-diacylglycerol through a CTP phosphatidate cytididyltransferase. CPD-diacylglycerol can be transformed either into an L-1-phosphatidylserine or an L-1-phosphatidylglycerol-phosphate through a phosphatidylserine synthase or a phosphatidylglycerophosphate synthase, respectively. The L-1-phosphatidylserine transforms into L-1-phosphatidylethanolamine through a phosphatidylserine decarboxylase. On the other hand, L-1-phosphatidylglycerol-phosphate gets transformed into an L-1-phosphatidyl-glycerol through a phosphatidylglycerophosphatase. These 2 products combine to produce a cardiolipin and an ethanolamine. The L-1 phosphatidyl-glycerol can also interact with cardiolipin synthase resulting in a glycerol and a cardiolipin.